One subsystem of AGORA2 Helicobacter pylori GAM118Bi, a genome-scale metabolic model of Helicobacter pylori GAM118Bi, version 2.01: 12 reactions and 27 genes.
Reactions are grouped by the subsystem they have in other AGORA2 strains.

1. Amide hydrolase
   Amide + H2O ⇌ R total + Ammonium  (cytoplasm)
   Genes: HMPREF1399_RS07145

2. cyclic 2,3-diphosphoglycerate synthase
   2,3-bisphosphonato-D-glycerate(5-) + ATP + H+ ⇌ ADP + Cyclic 2,3-bisphospho-D-glycerate + phosphate  (cytoplasm)
   Genes: HMPREF1399_RS08770

3. D-Glyceraldehyde 3-phosphate phosphatase
   L-arginine + Glyceraldehyde 3-phosphate ⇌ H+ + L-N2-(2-Carboxyethyl)arginine + phosphate  (cytoplasm)
   Genes: WP_001935685.1 or HMPREF1399_RS06340

4. Carboxylic Acid Dissociation, EC 4.2.1.1
   CO2 + H2O ⇌ H+ + Bicarbonate  (cytoplasm)
   Genes: HMPREF1399_RS04900 or HMPREF1399_RS05505 or WP_001935441.1

5. Peptidylproline Cis-Trans-Isomerase, EC 5.2.1.8
   Peptidylproline-(Omega=0) ⇌ Peptidylproline-(Omega=180)  (cytoplasm)
   Genes: WP_025453304.1

6. S-Adenosyl-L-Methionine:tRNA Guanine N7-Methyltransferase;, EC 2.1.1.33
   tRNA-Containing-N7-Methylguanine + S-Adenosyl-L-homocysteine + H+ ⇌ tRNA-Guanine + S-Adenosyl-L-methionine  (cytoplasm)
   Genes: WP_001936231.1 or WP_001935910.1 or WP_001935359.1 or WP_001935626.1 or WP_001935397.1 or WP_001935145.1 or WP_025448780.1 or WP_001935499.1 or WP_001935396.1 or WP_001936318.1 or WP_001936234.1

7. Aminoacyl-tRNA Aminoacylhydrolase, EC 3.1.1.29
   N-Substituted-Aminoacyl-tRNA + H2O → N-Substituted-Amino-Acid + tRNA  (cytoplasm)
   Genes: HMPREF1399_RS08145

8. alcohol:NAD+ oxidoreductase
   2-Hydroxymethylnaphthalene + NAD+ ⇌ 2-Naphthaldehyde + H+ + NADH  (cytoplasm)
   Genes: HMPREF1399_RS08605 or WP_025453352.1 or HMPREF1399_RS10530

9. alcohol:NAD+ oxidoreductase
   1-Hydroxymethylnaphthalene + NAD+ ⇌ 1-Naphthaldehyde + H+ + NADH  (cytoplasm)
   Genes: WP_025453352.1 or HMPREF1399_RS10530 or HMPREF1399_RS08605

10. primary_alcohol:NAD+ oxidoreductase
   Primary alcohol + NAD+ ⇌ Aldehyde + H+ + NADH  (cytoplasm)
   Genes: HMPREF1399_RS08605 or WP_025453352.1 or HMPREF1399_RS10530

11. Peroxidase (Multiple Substrates), EC 1.11.1.21, 1.11.1.6, 1.11.1.7
   Hydrogen peroxide + methanol → formaldehyde + 2 H2O  (cytoplasm)
   Genes: HMPREF1399_RS07785 or WP_000247391.1 or HMPREF1399_RS10145 or WP_000961638.1

12. Secondary_alcohol:NAD+ oxidoreductase
   Secondary alcohol + NAD+ ⇌ H+ + Ketone + NADH  (cytoplasm)
   Genes: WP_025453352.1 or HMPREF1399_RS10530 or HMPREF1399_RS08605

Genes: HMPREF1399_RS07145, HMPREF1399_RS08770, WP_001935685.1, HMPREF1399_RS06340, HMPREF1399_RS04900, HMPREF1399_RS05505, WP_001935441.1, WP_025453304.1, WP_001936231.1, WP_001935910.1, WP_001935359.1, WP_001935626.1, WP_001935397.1, WP_001935145.1, WP_025448780.1, WP_001935499.1, WP_001935396.1, WP_001936318.1, WP_001936234.1, HMPREF1399_RS08145, HMPREF1399_RS08605, WP_025453352.1, HMPREF1399_RS10530, HMPREF1399_RS07785, WP_000247391.1, HMPREF1399_RS10145, WP_000961638.1

Subsystem: Miscellaneous